Benzoate degradation in Escherichia coli 99 1805
Subsystem of AGORA2 Escherichia coli 99 1805, a genome-scale metabolic model of Escherichia coli 99 1805, version 2.01. It holds 3 reactions and 2 genes.

1. 3-oxoadipyl-CoA thiolase, EC 2.3.1.174
   CoA + 3-Oxoadipyl-CoA → Acetyl-CoA + Succinyl-CoA  (cytosol)

2. 1,2-dihydrodihydroxybenzoate dehydrogenase, EC 1.3.1.25
   cis-1,2-dihydroxycyclohexa-3,5-diene-1-carboxylate + NAD+ → Catechol + CO2 + H+ + NADH  (cytosol)
   Genes: WP_000347633.1

3. benzoylformate carboxy-lyase
   Benzoylformate + H+ ⇌ Benzaldehyde + CO2  (cytosol)
   Genes: BC69_RS11045